Plant polysaccharide degradation in Escherichia coli MS 85 1
Subsystem of AGORA2 Escherichia coli MS 85 1, a genome-scale metabolic model of Escherichia coli MS 85 1, version 2.01. It holds 6 reactions and 6 genes.

1. UDP-apiose:apigenin 7-O-beta-D-glucoside 2-O-beta-D-apiofuranosyltransferase
   Apigenin 7-O-beta-D-glucoside + UDP-apiose ⇌ Apigenin 7-O-[beta-D-apiosyl-(1->2)-beta-D-glucoside] + H+ + UDP  (cytosol)
   Genes: HMPREF9350_RS17620

2. ATP:L-arabinose 1-phosphotransferase
   L-arabinose + ATP ⇌ ADP + beta-L-Arabinose 1-phosphate  (cytosol)
   Genes: WP_000144072.1 or HMPREF9350_RS08820

3. a-galactosidase (melibiose), EC 3.2.1.22
   H2O + Melibiose → D-Galactose + D-glucose  (cytosol)
   Genes: HMPREF9350_RS06650

4. a-galactosidase (stachyose), EC 3.2.1.22
   H2O + Stachyose ⇌ D-Galactose + Raffinose  (cytosol)
   Genes: HMPREF9350_RS06650

5. Raffinose galactohydrolase, EC 3.2.1.22
   H2O + Raffinose → D-Galactose + Sucrose  (cytosol)
   Genes: HMPREF9350_RS06650

6. sucrose hydrolyzing enzyme, EC 3.2.1.26
   H2O + Sucrose → D-Fructose + D-glucose  (cytosol)
   Genes: HMPREF9350_RS25695 or WP_000649007.1